87883.148 (emmamglass/ProbioticsAndWomensHealth): Pyruvate metabolism
Organism: Burkholderia multivorans
20 reactions and 45 genes.
The model file names no subsystems; reactions are grouped by the subsystem or pathway that their identifiers have in BiGG, VMH, KEGG or MetaCyc, so a group may be only a fragment of its pathway.
The model names genes by KEGG entries, such as mid:MIP_05458. These are probably homologs, not this organism's own genes.

- (R)-S-Lactoylglutathione <-> 2-Oxopropanal + GSH in the cytosol. (R)-S-Lactoylglutathione methylglyoxal-lyase (isomerizing) (EC 4.4.1.5), encoded by mid:MIP_05458 or bme:BMEII0415 or bme:BMEI0164 or acp:A2cp1_0037 or reh:H16_A2179 or bmj:BMULJ_02668 or syl:AWQ21_09720 or bac:BamMC406_6244.
- H2O + (R)-S-Lactoylglutathione <-> GSH + H+ + D-Lactate in the cytosol. Glyoxalase Ii (EC 3.1.2.6), encoded by bmul:NP80_1373 or bmj:BMULJ_03070 or sdp:NCTC12225_02604 or plh:VT85_05165 or aqs:DKK66_06680 or mrb:Mrub_2849.
- D-Lactate + 2 Cytochrome c3+ <-> Pyruvate + 2 H+ + 2 Cytochrome c2+ in the cytosol. (R)-Lactate:ferricytochrome-c 2-oxidoreductase (EC 1.1.2.4), encoded by haxi:HAALTHF_45650n or bmul:NP80_767.
- NADP + L-Malate <-> NADPH + CO2 + Pyruvate in the cytosol. Malate Dehydrogenase (Oxaloacetate Decarboxylating) (Nadp+) (EC 1.1.1.40), encoded by bmk:DM80_1368 or bmul:NP80_667.
- NTP + Pyruvate <-> NDP + Phosphoenolpyruvate + H+ in the cytosol. NTP:pyruvate O2-phosphotransferase (EC 2.7.1.40), encoded by bmj:BMULJ_02589.
- H2O + CO2 + Phosphoenolpyruvate <-> Phosphate + Oxaloacetate + H+ in the cytosol. Phosphoenolpyruvate Carboxylase (EC 4.1.1.31), encoded by bmul:NP80_2570.
- FAD + L-Malate <-> Oxaloacetate + FADH2 in the cytosol. (S)-Malate:(acceptor) oxidoreductase (EC 1.1.5.4), encoded by acti:UA75_05545 or acad:UA74_05540.
- NAD + L-Malate <-> NADH + CO2 + Pyruvate in the cytosol. 'malic' enzyme (EC 1.1.1.38, 1.1.1.39), encoded by cyi:CBM981_0512.
- H2O + ATP + Pyruvate -> Phosphate + AMP + Phosphoenolpyruvate + 3 H+ in the cytosol. ATP:pyruvate, water phosphotransferase (EC 2.7.9.2), encoded by bmj:BMULJ_01973.
- 2 Cytochrome c3+ + L-Lactate <-> Pyruvate + 2 H+ + 2 Cytochrome c2+ in the cytosol. L-Lactate Dehydrogenase (Ferricytochrome) (EC 1.1.2.3), encoded by bmj:BMULJ_01546 or spiu:SPICUR_03650.
- NAD + D-Lactate <-> NADH + Pyruvate + H+ in the cytosol. D-Lactate Dehydrogenase (EC 1.1.1.28), encoded by bmul:NP80_841.
- Ferricytochrome b1 + H2O + Pyruvate <-> Ferrocytochrome b1 + CO2 + Acetate + 2 H+ in the cytosol. Pyruvate:Ubiquinone Oxidoreductase (EC 1.2.5.1), encoded by bmul:NP80_3531 or bmul:NP80_5575.
- ATP + Acetate -> Acetyl adenylate + PPi in the cytosol. ATP:acetate adenylyltransferase (EC 6.2.1.1), encoded by bmul:NP80_5408 or bmul:NP80_4883 or bmul:NP80_5670 or ali:AZOLI_p10191 or bmul:NP80_1423 or lok:Loa_02491 or bmul:NP80_2307 or pcon:B0A89_14370 or taq:TO73_1447.
- CoA + Acetyl adenylate <-> AMP + Acetyl-CoA + H+ in the cytosol. Acetyl Adenylate:Coa Acetyltransferase (EC 6.2.1.1), encoded by bmul:NP80_5408 or bmul:NP80_4883 or bmul:NP80_5670 or ali:AZOLI_p10191 or bmul:NP80_1423 or lok:Loa_02491 or bmul:NP80_2307 or pcon:B0A89_14370 or taq:TO73_1447.
- H2O + Acetyl-CoA + Glyoxalate -> CoA + H+ + L-Malate in the cytosol. Malate Synthase (EC 2.3.3.9, 4.1.3.2), encoded by bmul:NP80_3366 or bmul:NP80_2110.
- H2O + Acetyl-CoA -> CoA + Acetate + H+ in the cytosol. Acetyl-CoA hydrolase (EC 3.1.2.1), encoded by aex:Astex_0115.
- D-Lactaldehyde + NAD <-> NADH + H+ + 2-Oxopropanal in the cytosol. D-Lactaldehyde Dehydrogenase (EC 1.1.1.21, 1.1.1.78, 1.1.1.79), encoded by bmul:NP80_3081.
- H2O + 2-Oxopropanal -> H+ + D-Lactate in the cytosol. (R)-Lactate Hydro-Lyase (EC 4.2.1.130), encoded by amyc:CU254_23335.
- H2O + NAD + L-Lactaldehyde <-> L-Lactate + NADH + 2 H+ in the cytosol. (S)-lactaldehyde:NAD+ oxidoreductase (EC 1.2.1.-, 1.2.1.21, 1.2.1.22), encoded by mfc:BRM9_0816.
- H2O + Acetylphosphate -> Phosphate + Acetate + H+ in the cytosol. Acylphosphatase (EC 3.6.1.7), encoded by bmu:Bmul_3258.

Genes: mid:MIP_05458, bme:BMEII0415, bme:BMEI0164, acp:A2cp1_0037, reh:H16_A2179, bmj:BMULJ_02668, syl:AWQ21_09720, bac:BamMC406_6244, haxi:HAALTHF_45650n, bmul:NP80_767, bmk:DM80_1368, bmul:NP80_667, bmul:NP80_3081, bmul:NP80_5408, bmul:NP80_4883, bmul:NP80_5670, ali:AZOLI_p10191, bmul:NP80_1423, lok:Loa_02491, bmul:NP80_2307, pcon:B0A89_14370, taq:TO73_1447, acti:UA75_05545, acad:UA74_05540, bmul:NP80_3366, bmul:NP80_2110, bmul:NP80_1373, bmj:BMULJ_03070, sdp:NCTC12225_02604, plh:VT85_05165, aqs:DKK66_06680, mrb:Mrub_2849, mfc:BRM9_0816, amyc:CU254_23335, bmj:BMULJ_02589, cyi:CBM981_0512, bmul:NP80_2570, bmj:BMULJ_01973, bmj:BMULJ_01546, spiu:SPICUR_03650, bmul:NP80_841, bmul:NP80_3531, bmul:NP80_5575, bmu:Bmul_3258, aex:Astex_0115